Organism: Homo sapiens
Category: Metabolic

## Description
A triglyceride (TG, triacylglycerol, TAG, or triacylglyceride) is an ester derived from glycerol and three fatty acids. Triglycerides are the main constituents of body fat in humans and other animals, as well as vegetable fat. They are also present in the blood to enable the bidirectional transference of adipose fat and blood glucose from the liver, and are a major component of human skin oils. (Wikipedia) De novo biosynthesis of triglycerides is also known as the phosphatidic acid pathway, and it is mainly associated with the liver and adipose tissue. All membrane-localized enzymes are coloured dark green in the image. First, dihydroxyacetone phosphate (or glycerone phosphate) from glycolysis is used by the cytosolic enzyme glycerol-3-phosphate dehydrogenase [NAD(+)] to synthesize sn-glycerol 3-phosphate. Second, the mitochondrial outer membrane enzyme glycerol-3-phosphate acyltransferase esterifies an acyl-group to the sn-1 position of sn-glycerol 3-phosphate to form 1-acyl-sn-glycerol 3-phosphate (lysophosphatidic acid or LPA). The next three steps are localized to the endoplasmic reticulum membrane. The enzyme 1-acyl-sn-glycerol-3-phosphate acyltransferase converts LPA into phosphatidic acid (1,2-diacyl-sn-glycerol 3-phosphate) by esterifying an acyl-group to the sn-2 position of the glycerol backbone. Next, magnesium-dependent phosphatidate phosphatase catalyzes the conversion of phosphatidic acid into diacylglycerol. Last, the enzyme diacylglycerol O-acyltransferase synthesizes triacylglycerol from diacylglycerol and a fatty acyl-CoA.

## Proteins
Glycerol-3-phosphate acyltransferase 1, mitochondrial (GPAM, Q9HCL2); Glycerol-3-phosphate dehydrogenase [NAD(+)], cytoplasmic (GPD1, P21695); 1-acyl-sn-glycerol-3-phosphate acyltransferase alpha (AGPAT1, Q99943); Diacylglycerol O-acyltransferase 1 (DGAT1, O75907); Phosphatidate phosphatase LPIN1 (LPIN1, Q14693)

## Metabolites
Coenzyme A; DG(20:3(5Z,8Z,11Z)/24:1(15Z)/0:0); Dihydroxyacetone phosphate; Glycerol 3-phosphate; Hydrogen Ion; LPA(20:3(5Z,8Z,11Z)/0:0); Meadoyl-CoA; NAD; NADH; Nervonoyl-CoA; PA(20:3(5Z,8Z,11Z)/24:1(15Z)); Phosphate; TG(20:3(5Z,8Z,11Z)/24:1(15Z)/18:3(9Z,12Z,15Z)); Water; alpha-Linolenoyl-CoA

## Reactions and transport
1. NADH + Dihydroxyacetone phosphate + Hydrogen Ion => NAD + Glycerol 3-phosphate; catalysed by Glycerol-3-phosphate dehydrogenase [NAD(+)], cytoplasmic (GPD1)
2. Meadoyl-CoA + Glycerol 3-phosphate => Coenzyme A + LPA(20:3(5Z,8Z,11Z)/0:0); catalysed by Glycerol-3-phosphate acyltransferase 1, mitochondrial (GPAM)
3. Nervonoyl-CoA + LPA(20:3(5Z,8Z,11Z)/0:0) => Coenzyme A + PA(20:3(5Z,8Z,11Z)/24:1(15Z)); catalysed by 1-acyl-sn-glycerol-3-phosphate acyltransferase alpha (AGPAT1)
4. PA(20:3(5Z,8Z,11Z)/24:1(15Z)) + Water => DG(20:3(5Z,8Z,11Z)/24:1(15Z)/0:0) + Phosphate; catalysed by Phosphatidate phosphatase LPIN1 (LPIN1)
5. DG(20:3(5Z,8Z,11Z)/24:1(15Z)/0:0) + alpha-Linolenoyl-CoA => Coenzyme A + TG(20:3(5Z,8Z,11Z)/24:1(15Z)/18:3(9Z,12Z,15Z)); catalysed by Diacylglycerol O-acyltransferase 1 (DGAT1)

## Linked pathways
Glycolysis via Dihydroxyacetone phosphate

## References
PMID 18238778, PMID 21873652, PMID 16214399, PMID 8944226, PMID 24549054, PMID 7772607, PMID 14702039, PMID 17974005

Pathway: De Novo Triacylglycerol Biosynthesis TG(20:3(5Z,8Z,11Z)/24:1(15Z)/18:3(9Z,12Z,15Z)) (SMP0023213, PW024088)